AGORA2 Salmonella enterica subsp enterica serovar Mbandaka str 2009K 0807: Folate metabolism
Organism: Salmonella enterica subsp enterica serovar Mbandaka str 2009K 0807
28 reactions and 27 genes.

1. 4-amino-4-deoxychorismate synthase, EC 2.6.1.85
   chorismate + L-glutamine => 4-amino-4-deoxychorismate + L-glutamate  (cytosol)
   Genes: 1235459.3.3717_22.peg or 1235459.3.4465_21.peg

2. 4-aminobenzoate synthase, EC 4.1.3.38
   4-amino-4-deoxychorismate => 4-Aminobenzoate + proton + Pyruvate  (cytosol)
   Genes: 1235459.3.225.peg

3. dihydropteroate synthase, EC 2.5.1.15
   2-Amino-4-hydroxy-6-hydroxymethyl-7,8-dihydropteridine + 4-Aminobenzoate => Dihydropteroate + Water  (cytosol)
   Genes: (SEEM1958_RS02895 or WP_000764711.1) or WP_023218053.1

4. dihydrofolate synthase, EC 6.3.2.12
   ATP + Dihydropteroate + L-glutamate => ADP + 7,8-Dihydrofolate + proton + hydrogenphosphate  (cytosol)
   Genes: 1235459.3.1885_11_19.peg

5. dihydrofolate reductase, EC 1.5.1.3
   7,8-Dihydrofolate + Nicotinamide adenine dinucleotide phosphate <=> Folate + Nicotinamide adenine dinucleotide phosphate - reduced  (cytosol)
   Genes: WP_023218418.1 or SEEM1958_RS19965

6. Dihydrofolate Reductase, EC 1.5.1.3
   7,8-Dihydrofolate + proton + Nicotinamide adenine dinucleotide phosphate - reduced <=> Nicotinamide adenine dinucleotide phosphate + 5,6,7,8-Tetrahydrofolate  (cytosol)
   Genes: 1235459.3.2385_12.peg

7. 5-Formyltetrahydrofolate:L-glutamate N-formiminotransferase
   5-formyltetrahydrofolate(2-) + L-glutamate <=> proton + N-Formyl-L-glutamate + 5,6,7,8-Tetrahydrofolate  (cytosol)
   Genes: SEEM1958_RS02280 or WP_023218449.1

8. TetrahydrofolateL-glutamate gamma-ligase (ADP-forming), EC 6.3.2.17
   ATP + L-glutamate + 5,6,7,8-Tetrahydrofolate => ADP + proton + hydrogenphosphate + Tetrahydrofolyl-[Glu](2)  (cytosol)
   Genes: 1235459.3.1885_11_19.peg

9. Glutamate formiminotransferase (EC 2.1.2.5) @ Glutamate formyltransferase
   5-Formiminotetrahydrofolate + L-glutamate <=> N-Formimidoyl-L-glutamate + proton + 5,6,7,8-Tetrahydrofolate  (cytosol)
   Genes: WP_023218449.1 or SEEM1958_RS02280

10. Glycine Cleavage System, EC 2.1.2.10
   Glycine + Nicotinamide adenine dinucleotide + 5,6,7,8-Tetrahydrofolate => Carbon dioxide + 5,10-Methylenetetrahydrofolate + Nicotinamide adenine dinucleotide - reduced + Ammonium  (cytosol)
   Genes: WP_001028589.1 or SEEM1958_RS07090

11. methylenetetrahydrofolate reductase NADPH2, EC 1.5.1.20
   5-Methyltetrahydrofolate + Nicotinamide adenine dinucleotide phosphate <=> 2 proton + 5,10-Methylenetetrahydrofolate + Nicotinamide adenine dinucleotide phosphate - reduced  (cytosol)
   Genes: SEEM1958_RS23315 or WP_000007504.1

12. Methylenetetrahydrofolate Dehydrogenase (NADP), EC 1.5.1.5
   5,10-Methylenetetrahydrofolate + Nicotinamide adenine dinucleotide phosphate <=> 5,10-Methenyltetrahydrofolate + Nicotinamide adenine dinucleotide phosphate - reduced  (cytosol)
   Genes: SEEM1958_RS17480 and SEEM1958_RS17480

13. aminomethyltransferase
   5-formyltetrahydrofolate(2-) + proton <=> Water + 5,10-Methenyltetrahydrofolate  (cytosol)
   Genes: WP_001028589.1 or SEEM1958_RS07090

14. Methenyltetrahydrofolate Cyclohydrolase, EC 3.5.4.9
   Water + 5,10-Methenyltetrahydrofolate <=> 10-Formyltetrahydrofolate + proton  (cytosol)
   Genes: SEEM1958_RS17480 and SEEM1958_RS17480

15. Folylpolyglutamate Synthetase (10Fthf), EC 6.3.2.17
   10-Formyltetrahydrofolate + ATP + 4 L-glutamate => 10-formyltetrahydrofolate-[Glu](5) + ADP + 3 Water + proton + hydrogenphosphate  (cytosol)
   Genes: SEEM1958_RS07860 and SEEM1958_RS07860

16. formyltetrahydrofolate deformylase, EC 3.5.1.10
   10-Formyltetrahydrofolate + Water => Formate + proton + 5,6,7,8-Tetrahydrofolate  (cytosol)
   Genes: WP_001191156.1 or SEEM1958_RS11490

17. rxn03005
   N2-Formyl-N1-(5-phospho-D-ribosyl)glycinamide + 2 proton + 5,6,7,8-Tetrahydrofolate <=> N1-(5-Phospho-D-ribosyl)glycinamide + Water + 5,10-Methenyltetrahydrofolate  (cytosol)
   Genes: SEEM1958_RS07090 or WP_001028589.1

18. dihydropteroate synthase, EC 2.5.1.15
   2-Amino-4-hydroxy-6-hydroxymethyl-7,8-dihydropteridine diphosphate + 4-Aminobenzoate => Dihydropteroate + Diphosphate  (cytosol)
   Genes: 1235459.3.2041.peg

19. Meso-diaminopimelate D-dehydrogenase, EC 1.4.1.16
   meso-2,6-Diaminoheptanedioate + Water + Nicotinamide adenine dinucleotide phosphate <=> proton + L-2-Amino-6-oxopimelate + Nicotinamide adenine dinucleotide phosphate - reduced + Ammonium  (cytosol)
   Genes: 1235459.3.760.peg

20. Dihydroneopterin triphosphate pyrophosphatase, EC 3.6.1.-
   7,8-dihydroneopterin 3-triphosphate(4-) + Water => Dihydroneopterin monophosphate + proton + Diphosphate  (cytosol)

21. Dihydroneopterin monophosphate dephosphorylase, EC 3.6.1.-
   Dihydroneopterin monophosphate + Water => Dihydroneopterin + hydrogenphosphate  (cytosol)

22. dihydroneopterin aldolase, EC 4.1.2.25
   Dihydroneopterin => 2-Amino-4-hydroxy-6-hydroxymethyl-7,8-dihydropteridine + glycolaldehyde  (cytosol)
   Genes: 1235459.3.556_7.peg

23. 2-amino-4-hydroxy-6-hydroxymethyldihydropteridine diphosphokinase, EC 2.7.6.3
   2-Amino-4-hydroxy-6-hydroxymethyl-7,8-dihydropteridine + ATP => 2-Amino-4-hydroxy-6-hydroxymethyl-7,8-dihydropteridine diphosphate + AMP + proton  (cytosol)
   Genes: 1235459.3.2266.peg

24. 5-Formethyltetrahydrofolate Cyclo-Ligase, EC 6.3.3.2
   5-formyltetrahydrofolate(2-) + ATP => ADP + 5,10-Methenyltetrahydrofolate + hydrogenphosphate  (cytosol)
   Genes: WP_031607403.1 or SEEM1958_RS04465

25. GTP 7, 8-8, 9-Dihydrolase, EC 3.5.4.16
   GTP + Water => Formamidopyrimidine nucleoside triphosphate  (cytosol)
   Genes: SEEM1958_RS08700

26. Formamidopyrimidine Nucleoside Triphosphate 7, 8-8, 9-Dihydrolase, EC 3.5.4.16
   Formamidopyrimidine nucleoside triphosphate + Water => 2,5-Diaminopyrimidine nucleoside triphosphate + Formate + proton  (cytosol)
   Genes: SEEM1958_RS08700

27. GTP 7, 8-8, 9-Dihydrolase, EC 3.5.4.16
   2,5-Diaminopyrimidine nucleoside triphosphate => 2,5-Diamino-6-(5-triphosphoryl-3,4-trihydroxy-2-oxopentyl)- amino-4-oxopyrimidine  (cytosol)
   Genes: SEEM1958_RS08700

28. 2-Amino-4-Hydroxy-6- (Erythro-1, 2, 3-Trihydroxypropyl) Dihydropteridine Triphosphate 7, 8-8, 9-Dihydrolase, EC 3.5.4.16
   7,8-dihydroneopterin 3-triphosphate(4-) + Water => 2,5-Diamino-6-(5-triphosphoryl-3,4-trihydroxy-2-oxopentyl)- amino-4-oxopyrimidine  (cytosol)
   Genes: SEEM1958_RS08700

Genes: SEEM1958_RS02280, WP_023218449.1, 1235459.3.225.peg, 1235459.3.3717_22.peg, 1235459.3.4465_21.peg, 1235459.3.760.peg, WP_023218418.1, SEEM1958_RS19965, 1235459.3.2385_12.peg, 1235459.3.1885_11_19.peg, 1235459.3.556_7.peg, SEEM1958_RS02895, WP_000764711.1, WP_023218053.1, 1235459.3.2041.peg, WP_001028589.1, SEEM1958_RS07090, SEEM1958_RS07860, WP_031607403.1, SEEM1958_RS04465, WP_001191156.1, SEEM1958_RS11490, 1235459.3.2266.peg, SEEM1958_RS23315, WP_000007504.1, SEEM1958_RS17480, SEEM1958_RS08700